One subsystem of Phycisphaera-mikurensis (paromita98/RECONSTRUCTION-OF-GENOME-SCALE-METABOLIC-MODEL), a genome-scale metabolic model of Phycisphaera mikurensis: 10 reactions and 2 genes.

1. hypoxanthine:NAD+ oxidoreductase, EC 1.17.1.4, 1.1.1.204
   H2O + NAD + HYXN <-> H+ + NADH + XAN  (cytosol)
   KEGG R01768; MetaNetX MNXR100747

2. xanthine:NAD+ oxidoreductase, EC 1.17.1.4, 1.1.1.204
   H2O + NAD + XAN <-> H+ + NADH + Urate  (cytosol)
   KEGG R02103; MetaNetX MNXR105225

3. Xanthine:oxygen oxidoreductase, EC 1.17.3.2, 1.1.3.22
   H2O + O2 + XAN -> H2O2 + Urate  (cytosol)
   Genes: NC_017080_1_3630771_3632297 and NC_017080_1_3632327_3634642
   KEGG R02107; MetaNetX MNXR105228

4. Hypoxanthine:oxygen oxidoreductase, EC 1.17.3.2, 1.1.3.22
   H2O + O2 + HYXN -> H2O2 + XAN  (cytosol)
   Genes: NC_017080_1_3630771_3632297 and NC_017080_1_3632327_3634642
   KEGG R01769; MetaNetX MNXR105229

5. 1-methylxanthine:oxygen oxidoreductase, EC 1.17.3.2, 1.1.3.22
   H2O + O2 + 1-Methylxanthine -> H2O2 + 1-Methyluric acid  (cytosol)
   Genes: NC_017080_1_3630771_3632297 and NC_017080_1_3632327_3634642

6. 1,7-dimethylxanthine:oxygen oxidoreductase, EC 1.17.3.2, 1.1.3.22
   H2O + O2 + Paraxanthine -> H2O2 + 1,7-Dimethyluric acid  (cytosol)
   Genes: NC_017080_1_3630771_3632297 and NC_017080_1_3632327_3634642
   KEGG R07977; MetaNetX MNXR111560

7. 3,7-dimethylxanthine:oxygen oxidoreductase, EC 1.17.3.2, 1.1.3.22
   H2O + O2 + Theobromine -> H2O2 + 3,7-Dimethyluric acid  (cytosol)
   Genes: NC_017080_1_3630771_3632297 and NC_017080_1_3632327_3634642
   KEGG R07978; MetaNetX MNXR111561

8. 7-methylxanthine:oxygen oxidoreductase, EC 1.17.3.2, 1.1.3.22
   H2O + O2 + 7-Methylxanthine -> H2O2 + 7-Methyluric acid  (cytosol)
   Genes: NC_017080_1_3630771_3632297 and NC_017080_1_3632327_3634642
   KEGG R07979; MetaNetX MNXR111562

9. 6-mercaptopurin:oxygen oxidoreductase, EC 1.17.3.2, 1.1.3.22
   2 H2O + 2 O2 + Mercaptopurine -> 2 H2O2 + 6-Thiourate  (cytosol)
   Genes: NC_017080_1_3630771_3632297 and NC_017080_1_3632327_3634642
   KEGG R08235; MetaNetX MNXR111795

10. 4-imidazolone-5-propanoate:oxygen oxidoreductase, EC 1.17.3.2, 1.1.3.22
   H+ + H2O + O2 + 4-Imidazolone-5-propanoate -> H2O2 + Hydantoin-propionate  (cytosol)
   Genes: NC_017080_1_3630771_3632297 and NC_017080_1_3632327_3634642
   KEGG R00069; MetaNetX MNXR106371

Genes: NC_017080_1_3630771_3632297, NC_017080_1_3632327_3634642

Subsystem: theophylline degradation